iso-bile acids biosynthesis II in Diaphorobacter nitroreducens
Subsystem of Diaphorobacter-nitroreducens (paromita98/RECONSTRUCTION-OF-GENOME-SCALE-METABOLIC-MODEL), a genome-scale metabolic model of Diaphorobacter nitroreducens. It holds 4 reactions.

- NADP + Lithocholate <=> H+ + NADPH + 3-Oxo-5beta-cholanate in the cytosol. lithocholate dehydrogenase (EC 1.1.1.392), no gene assigned.
- NADP + Isolithocholate <=> H+ + NADPH + 3-Oxo-5beta-cholanate in the cytosol. 3beta-hydroxycholanate 3-dehydrogenase (NADP+) forming isoLCA (EC 1.1.1.393), no gene assigned.
- NADP + Deoxycholate <=> H+ + NADPH + (5beta,12alpha)-12-hydroxy-3-oxocholan-24-oate in the cytosol. 3alpha-hydroxycholanate dehydrogenase (NADP+) utilizing DCA (EC 1.1.1.392), no gene assigned.
- NADP + 3beta,12alpha-dihydroxy-5beta-cholan-24-oate <=> H+ + NADPH + (5beta,12alpha)-12-hydroxy-3-oxocholan-24-oate in the cytosol. 3beta-hydroxycholanate 3-dehydrogenase (NADP+) forming isoDCA (EC 1.1.1.393), no gene assigned.